Nitrogen metabolism in an organism or community that the file does not name
Subsystem of Mycobacterium_SEED_model (GalanVE/MeIA_2025_Bioinformatica), a genome-scale metabolic model of an organism or community that the file does not name. It holds 5 reactions and 5 genes.
The model file names no subsystems; reactions are grouped by the subsystem or pathway that their identifiers have in BiGG, VMH, KEGG or MetaCyc, so a group may be only a fragment of its pathway.

- 3 NADH + 5 H+ + Nitrite → 2 H2O + 3 NAD + NH3 in the cytosol_0. ammonium-hydroxide:NADP+ oxidoreductase (EC 1.6.6.-, 1.7.1.15, 1.7.1.4), encoded by unknown gene and fig|6666666.1447716.peg.3587 and fig|6666666.1447716.peg.3586.
- H+ + H2CO3 ⇌ H2O + CO2 in the cytosol_0. carbonate hydro lyase carbon dioxide forming (EC 4.2.1.1), encoded by fig|6666666.1447716.peg.477.
- 3 NADPH + 5 H+ + Nitrite → 2 H2O + 3 NADP + NH3 in the cytosol_0. Nitrite reductase NADPH (EC 1.7.1.4), encoded by fig|6666666.1447716.peg.3587 or fig|6666666.1447716.peg.3586.
- H+ + H2CO3 + Cyanate ⇌ CO2 + Carbamate in the cytosol_0. Cyanate C-N-lyase (EC 4.2.1.104), encoded by fig|6666666.1447716.peg.56 or fig|6666666.1447716.peg.1040.
- 2 H+ + Carbamate ⇌ CO2 + NH3 in the cytosol_0. carbamate hydro-lyase (EC 3.5.1.110, 4.2.1.104), encoded by fig|6666666.1447716.peg.1040 or fig|6666666.1447716.peg.56.

Genes: fig|6666666.1447716.peg.3587, fig|6666666.1447716.peg.3586, fig|6666666.1447716.peg.1040, fig|6666666.1447716.peg.56, fig|6666666.1447716.peg.477